AGORA2 Helicobacter pylori CPY6081: Flavonoid, isoflavonoid, and polyphenol metabolism
Organism: Helicobacter pylori CPY6081
13 reactions and 8 genes.
Reactions are grouped by the subsystem they have in other AGORA2 strains.

- gamma-Coniceine + Nicotinamide adenine dinucleotide phosphate - reduced <=> Coniine + Nicotinamide adenine dinucleotide phosphate in the cytoplasm. Gamma-Coniceine reductase, encoded by WP_001169308.1.
- Caffeoyl-CoA + Pelargonidin 3,5-di-beta-D-glucoside <=> Coenzyme A + proton + Pelargonidin 3-glucoside 5-caffeoylglucoside in the cytoplasm. hydroxycinnamoyl-CoA:anthocyanidin 3,5-diglucoside 5-O-glucoside-6-O-hydroxycinnamoyltransferase, encoded by AYS39_RS02905.
- Caffeoyl-CoA + Delphinidin 3,5-diglucoside <=> Coenzyme A + Delphinidin 3-glucoside 5-caffoyl-glucoside + proton in the cytoplasm. hydroxycinnamoyl-CoA:anthocyanidin 3,5-diglucoside 5-O-glucoside-6-O-hydroxycinnamoyltransferase, encoded by AYS39_RS02905.
- 4-coumaroyl-CoA(4-) + Pelargonidin 3,5-di-beta-D-glucoside <=> Pelargonidin 3-O-beta-D-glucoside 5-O-(6-coumaroyl-beta-D-glucoside) + Coenzyme A in the cytoplasm. hydroxycinnamoyl-CoA:anthocyanidin 3,5-diglucoside 5-O-glucoside-6-O-hydroxycinnamoyltransferase, encoded by AYS39_RS02905.
- 4-coumaroyl-CoA(4-) + Delphinidin 3,5-diglucoside <=> Delphinidin 3-O-beta-D-glucoside 5-O-(6-coumaroyl-beta-D-glucoside) + Coenzyme A in the cytoplasm. hydroxycinnamoyl-CoA:anthocyanidin 3,5-diglucoside 5-O-glucoside-6-O-hydroxycinnamoyltransferase, encoded by AYS39_RS02905.
- Caffeoyl-CoA + Cyanin <=> Cyanidin 3-glucoside 5-caffeoylglucoside + Coenzyme A + proton in the cytoplasm. hydroxycinnamoyl-CoA:anthocyanidin 3,5-diglucoside 5-O-glucoside-6-O-hydroxycinnamoyltransferase, encoded by AYS39_RS02905.
- 4-coumaroyl-CoA(4-) + Cyanin <=> Cyanidin 3-O-beta-D-glucoside 5-O-(6-coumaroyl-beta-D-glucoside) + Coenzyme A in the cytoplasm. hydroxycinnamoyl-CoA:anthocyanidin 3,5-diglucoside 5-O-glucoside-6-O-hydroxycinnamoyltransferase, encoded by AYS39_RS02905.
- anthranilate + Malonyl-CoA <=> Coenzyme A + N-Malonylanthranilate in the cytoplasm. Malonyl-CoA:anthranilate N-malonyltransferase, encoded by AYS39_RS02060.
- 16-Methoxy-2,3-dihydro-3-hydroxytabersonine + S-Adenosyl-L-methionine <=> S-Adenosyl-L-homocysteine + Deacetoxyvindoline + proton in the cytoplasm. S-adenosyl-L-methionine:16-methoxy-2,3-dihydro-3-hydroxytabersonine N-methyltransferase, encoded by WP_000062714.1 or AYS39_RS04335.
- S-Adenosyl-L-methionine + Apigenin <=> Acacetin + S-Adenosyl-L-homocysteine + proton in the cytoplasm. S-Adenosyl-L-methionine:5,7,4-trihydroxyflavone 4-O-methyltransferase, encoded by AYS39_RS01480.
- Nicotinamide adenine dinucleotide + (R)-Mandelate <=> Benzoylformate + proton + Nicotinamide adenine dinucleotide - reduced in the cytoplasm. (R)-mandelate:NAD+ 2-oxidoreductase, encoded by WP_000860964.1 or AYS39_RS00310.
- Water + Nicotinamide adenine dinucleotide + (R)-(+)-Citronellal <=> Citronellate + 2 proton + Nicotinamide adenine dinucleotide - reduced in the cytoplasm. (R)-(+)-Citronellal:NAD+ Oxidoreductase, encoded by AYS39_RS00310 or WP_000860964.1.
- Water + Nicotinamide adenine dinucleotide + (S)-3,7-Dimethyloct-6-enal <=> Citronellate + 2 proton + Nicotinamide adenine dinucleotide - reduced in the cytoplasm. (S)-(-)-Citronellal:NAD+ Oxidoreductase, encoded by AYS39_RS00310 or WP_000860964.1.

Genes: WP_001169308.1, AYS39_RS02905, AYS39_RS02060, WP_000062714.1, AYS39_RS04335, WP_000860964.1, AYS39_RS00310, AYS39_RS01480